Glyoxylate Metabolism in Escherichia coli str. K-12 substr. MG1655
Subsystem of iJO1366 (benit005/ADI_pathway), a genome-scale metabolic model of Escherichia coli str. K-12 substr. MG1655. It holds 4 reactions and 4 genes.
The model file names no subsystems; reactions are grouped by the subsystem or pathway that their identifiers have in BiGG, VMH, KEGG or MetaCyc, so a group may be only a fragment of its pathway.

- 2 Glyoxylate + H+ -> 2-Hydroxy-3-oxopropanoate + CO2 in the cytosol. Glyoxalate carboligase (EC 4.1.1.47), encoded by gcl.
- ATP + (R)-Glycerate -> 3-Phospho-D-glycerate + ADP + H+ in the cytosol. Glycerate kinase (EC 2.7.1.31), encoded by glxK.
- Glyoxylate + H+ + NADH -> Glycolate + NAD+ in the cytosol. Glycolate dehydrogenase (NAD) (EC 1.1.1.79, 1.1.1.26, 1.1.1.29), encoded by ghrB or ghrA.
- Glyoxylate + H+ + NADPH -> Glycolate + NADP+ in the cytosol. Glycolate dehydrogenase (NADP) (EC 1.1.1.79), encoded by ghrA or ghrB.